Path2Models BMID000000140392: Ubiquinone and other terpenoid-quinone biosynthesis
Organism: Desulfomicrobium baculatum (strain DSM 4028 / VKM B-1378)
17 reactions and 12 genes.
The model assigns no subsystems; reactions are grouped by the KEGG pathway of their KEGG reaction, so a group may be only a fragment of its pathway. Arrows are two-way because the pipeline did not curate directions.

reaction | equation | compartment | EC | gene rule | PMID
4-hydroxy-3-polyprenylbenzoate carboxy-lyase | H(+) + 4-Hydroxy-3-polyprenylbenzoate <=> CO(2) + 2-Polyprenylphenol | intracellular | 4.1.1.- | Dbac_1232 or Dbac_3015 | -
3-octaprenyl-4-hydroxybenzoate carboxy-lyase | H(+) + 4-hydroxy-3-octaprenylbenzoate <=> CO(2) + 2-octaprenylphenol | intracellular | 4.1.1.- | Dbac_1232 or Dbac_3015 or MetaCyc_GI50_1266_MONOMER | -
R04987 | 3-(all-trans-octaprenyl)benzene-1,2-diol + H2O + NADP(+) <=> H(+) + 2-octaprenylphenol + dioxygen + NADPH | intracellular | 1.14.13.- | - | -
all-trans-polyprenyl diphosphate:1,4-dihydroxy-2-naphthoate polyprenyltransferase | 1,4-dihydroxy-2-naphthoate + all-trans-Octaprenyl diphosphate <=> diphosphate(3-) + CO(2) + 2-Demethylmenaquinone | intracellular | 2.5.1.74 | Dbac_2918 | -
S-adenosyl-L-methione:demethylmenaquinone methyltransferase | H(+) + S-adenosyl-L-homocysteine + Menaquinone <=> S-adenosyl-L-methionine + 2-Demethylmenaquinone | intracellular | 2.1.1.163 | Dbac_3007 | -
R06859 | H(+) + Phylloquinone + S-adenosyl-L-homocysteine <=> S-adenosyl-L-methionine + demethylphylloquinone | intracellular | 2.1.1.163 | Dbac_3007 | -
R06858 | 1,4-dihydroxy-2-naphthoate + Phytyl diphosphate <=> diphosphate(3-) + CO(2) + demethylphylloquinone | intracellular | 2.5.1.- | Dbac_2918 | -
Polyisopentenylpyrolinate:4-hydroxybenzoate nonaprenyltransferase | H(+) + diphosphate(3-) + 4-Hydroxy-3-polyprenylbenzoate <=> 4-hydroxybenzoate + all-trans-Polyprenyl diphosphate | intracellular | 2.5.1.-, 2.5.1.39 | Dbac_3374 | -
all-trans-octaprenyl-diphosphate:4-hydroxybenzoate 3-octaprenyltransferase | 4-hydroxybenzoate + all-trans-Octaprenyl diphosphate <=> diphosphate(3-) + 4-hydroxy-3-octaprenylbenzoate | intracellular | 2.5.1.-, 2.5.1.39 | Dbac_3374 or MetaCyc_GI50_1576_MONOMER or MetaCyc_GI50_2981_MONOMER | -
solanesyl-diphosphate:4-hydroxybenzoate nonaprenyltransferase | H(+) + diphosphate(3-) + nonaprenyl-4-hydroxybenzoate <=> 4-hydroxybenzoate + Solanesyl diphosphate | intracellular | 2.5.1.39 | - | -
R05616 | all-trans-Hexaprenyl diphosphate + 4-hydroxybenzoate <=> diphosphate(3-) + 3-hexaprenyl-4-hydroxybenzoate | intracellular | 2.5.1.-, 2.5.1.39 | - | -
R08774 | S-adenosyl-L-homocysteine + 2-Polyprenyl-3-methyl-6-methoxy-1,4-benzoquinone <=> S-adenosyl-L-methionine + 2-Polyprenyl-6-methoxy-1,4-benzoquinone | intracellular | 2.1.1.201 | Dbac_3007 | -
methyltransferase | H(+) + S-adenosyl-L-homocysteine + 2-Octaprenyl-3-methyl-6-methoxy-1,4-benzoquinone <=> S-adenosyl-L-methionine + 6-methoxy-2-octaprenyl-1,4-benzoquinone | intracellular | 2.1.1.163, 2.1.1.201 | Dbac_3007 | -
S-adenosyl-L-methionine:3-(all-trans-octaprenyl)benzene-1,2-diol 2-O-methyltransferase | H(+) + 2-methoxy-6-(all-trans-octaprenyl)phenol + S-adenosyl-L-homocysteine <=> S-adenosyl-L-methionine + 3-(all-trans-octaprenyl)benzene-1,2-diol | intracellular | 2.1.1.222, 2.1.1.64 | - | -
NADH:menaquinone oxidoreductase | H(+) + NADH(2-) + Menaquinone <=> NAD(+) + Menaquinol | intracellular | 1.6.5.2 | Dbac_3453 | -
NADH:phylloquinone oxidoreductase | H(+) + NADH(2-) + Phylloquinone <=> phyllohydroquinone + NAD(+) | intracellular | 1.6.5.2 | Dbac_3453 | -
L-tyrosine:2-oxoglutarate aminotransferase | 2-oxoglutarate + L-tyrosine zwitterion <=> 3-(4-hydroxyphenyl)pyruvate + L-glutamate | intracellular | 2.6.1.1, 2.6.1.5, 2.6.1.57, 2.6.1.9 | Dbac_2987 or Dbac_3303 or Dbac_0507 | -

Genes: Dbac_1232, Dbac_3015, MetaCyc_GI50_1266_MONOMER, Dbac_3374, MetaCyc_GI50_1576_MONOMER, MetaCyc_GI50_2981_MONOMER, Dbac_3007, Dbac_2918, Dbac_3453, Dbac_2987, Dbac_3303, Dbac_0507